A KEGG organism pathway
Organism: Psychrobacter sp. P2G3 (Prokaryotes > Bacteria > other Gammaproteobacteria > Psychrobacter)
Projected from a reference pathway through KEGG orthologs, so not all of it need apply to this organism.

Reactions:
* UDP-alpha-D-galactose <=> UDP-glucose. UDP-glucose <=> UDP-alpha-D-galactose (R00291, EC 5.1.3.2). Catalysed by UDP-glucose 4-epimerase: AK823_00705.
* D-Glucose 1-phosphate <=> UDP-glucose. UTP + D-Glucose 1-phosphate <=> Diphosphate + UDP-glucose (R00289, EC 2.7.7.9). Catalysed by UTP--glucose-1-phosphate uridylyltransferase: AK823_00710.
* D-Glucose 1-phosphate <=> alpha-D-Glucose 6-phosphate (R00959, EC 5.4.2.2). Catalysed by phosphomannomutase / phosphoglucomutase: AK823_03420.

The pathway described above: Galactose metabolism - Psychrobacter sp. P2G3
KEGG pathway pspg00052
Class: Metabolism > Carbohydrate metabolism
